One subsystem of AGORA2 Helicobacter pylori CPY3281, a genome-scale metabolic model of Helicobacter pylori CPY3281, version 2.01: 10 reactions and 13 genes.
Reactions are grouped by the subsystem they have in other AGORA2 strains.

reaction | equation | compartment | EC | gene rule | PMID
3-deoxy-D-arabino-heptulosonate 7-phosphate synthetase | D-Erythrose 4-phosphate + Water + Phosphoenolpyruvate => 2-Dehydro-3-deoxy-D-arabino-heptonate 7-phosphate + hydrogenphosphate | cytoplasm | 4.1.2.15 | unknown gene and DV60_RS03390 and unknown gene | -
3-dehydroquinate synthase | 2-Dehydro-3-deoxy-D-arabino-heptonate 7-phosphate => 3-Dehydroquinate + hydrogenphosphate | cytoplasm | 4.2.3.4 | DV60_RS04135 or WP_001156152.1 | -
3-dehydroquinate dehydratase, irreversible | 3-Dehydroquinate => 3-Dehydroshikimate + Water | cytoplasm | 4.2.1.10 | DV60_RS04755 or aroQ [WP_000699289.1] | -
shikimate dehydrogenase | 3-Dehydroshikimate + proton + Nicotinamide adenine dinucleotide phosphate - reduced <=> Nicotinamide adenine dinucleotide phosphate + Shikimate | cytoplasm | 1.1.1.25 | DV60_RS08770 or WP_000769649.1 | -
shikimate kinase | ATP + Shikimate => ADP + proton + Shikimate 5-phosphate | cytoplasm | 2.7.1.71 | 992017.3.183_1.peg | -
3-phosphoshikimate 1-carboxyvinyltransferase | Phosphoenolpyruvate + Shikimate 5-phosphate <=> 5-O-(1-Carboxyvinyl)-3-phosphoshikimate + hydrogenphosphate | cytoplasm | 2.5.1.19 | 992017.3.584.peg or 992017.3.585_6.peg | -
chorismate synthase | 5-O-(1-Carboxyvinyl)-3-phosphoshikimate => chorismate + hydrogenphosphate | cytoplasm | 4.2.3.5 | 992017.3.802_9.peg | -
chorismate mutase | chorismate => Prephenate | cytoplasm | 5.4.99.5 | 992017.3.328_10.peg or 992017.3.809_10_21.peg | -
L-arogenate:2-oxoglutarate aminotransferase | L-Arogenate + Oxaloacetate <=> L-aspartate + Prephenate | cytoplasm | 2.6.1.57 | 992017.3.809_10_21.peg | -
Phenylalanine Transaminase | 2-Oxoglutarate + L-phenylalanine <=> L-glutamate + keto-phenylpyruvate | cytoplasm | 2.6.1.1, 2.6.1.42, 2.6.1.5, 2.6.1.57, 2.6.1.58, 2.6.1.9 | 992017.3.809_10_21.peg | -

Genes: 992017.3.328_10.peg, 992017.3.809_10_21.peg, 992017.3.802_9.peg, DV60_RS03390, DV60_RS04135, WP_001156152.1, DV60_RS04755, aroQ, 992017.3.584.peg, 992017.3.585_6.peg, DV60_RS08770, WP_000769649.1, 992017.3.183_1.peg

Subsystem: Phenylalanine metabolism